Pathway: Phenylalanine, tyrosine and tryptophan biosynthesis - Streptococcus pyogenes MGAS2096 (serotype M12)
KEGG pathway spj00400
Organism: Streptococcus pyogenes MGAS2096 (serotype M12) (Prokaryotes > Bacteria > Bacilli > Streptococcus)
Derived from the reference map by orthology, which does not show that the pathway is active here.
Class: Metabolism > Amino acid metabolism

Shikimate pathway, phosphoenolpyruvate + erythrose-4P => chorismate (module M00022, complete in this genome)
Step 1: Phosphoenolpyruvate + D-Erythrose 4-phosphate => 2-Dehydro-3-deoxy-D-arabino-heptonate 7-phosphate. Phosphoenolpyruvate + D-Erythrose 4-phosphate + H2O <=> 2-Dehydro-3-deoxy-D-arabino-heptonate 7-phosphate + Orthophosphate (R01826, EC 2.5.1.54). Catalysed by 3-deoxy-7-phosphoheptulonate synthase: MGAS2096_Spy1316.
Step 2: 2-Dehydro-3-deoxy-D-arabino-heptonate 7-phosphate => 3-Dehydroquinate. 2-Dehydro-3-deoxy-D-arabino-heptonate 7-phosphate <=> 3-Dehydroquinate + Orthophosphate (R03083, EC 4.2.3.4). Catalysed by 3-dehydroquinate synthase: aroB (MGAS2096_Spy1317).
Step 3: 3-Dehydroquinate <=> 3-Dehydroshikimate. 3-Dehydroquinate <=> 3-Dehydroshikimate + H2O (R03084, EC 4.2.1.10). Catalysed by 3-dehydroquinate dehydratase I: aroD (MGAS2096_Spy0689).
Step 4: 3-Dehydroshikimate <=> Shikimate. Shikimate + NADP+ <=> 3-Dehydroshikimate + NADPH + H+ (R02413, EC 1.1.1.25). Catalysed by shikimate dehydrogenase: aroE2 (MGAS2096_Spy0460).
Step 5: Shikimate => Shikimate 3-phosphate. ATP + Shikimate <=> ADP + Shikimate 3-phosphate (R02412, EC 2.7.1.71). Catalysed by shikimate kinase: aroK (MGAS2096_Spy1162).
Step 6: Shikimate 3-phosphate <=> 5-O-(1-Carboxyvinyl)-3-phosphoshikimate. Phosphoenolpyruvate + Shikimate 3-phosphate <=> Orthophosphate + 5-O-(1-Carboxyvinyl)-3-phosphoshikimate (R03460, EC 2.5.1.19). Catalysed by 3-phosphoshikimate 1-carboxyvinyltransferase: MGAS2096_Spy1163.
Step 7: 5-O-(1-Carboxyvinyl)-3-phosphoshikimate => Chorismate. 5-O-(1-Carboxyvinyl)-3-phosphoshikimate <=> Chorismate + Orthophosphate (R01714, EC 4.2.3.5). Catalysed by chorismate synthase: aroF (MGAS2096_Spy0690).

Further reactions
- Chorismate => Anthranilate. Chorismate + Ammonia <=> Anthranilate + Pyruvate + H2O (R00985, EC 4.1.3.27). Catalysed by anthranilate synthase component II: trpG (MGAS2096_Spy1725).
- Chorismate => Anthranilate. Chorismate + L-Glutamine <=> Anthranilate + Pyruvate + L-Glutamate (R00986, EC 4.1.3.27). Catalysed by anthranilate synthase component II: trpG.
- Chorismate <=> Prephenate (R01715, EC 5.4.99.5). Catalysed by chorismate mutase: MGAS2096_Spy0610.

Modules complete in this genome
- Shikimate pathway, phosphoenolpyruvate + erythrose-4P => chorismate (M00022)
